Sphingolipid metabolism in Escherichia coli MS 182 1
Subsystem of AGORA2 Escherichia coli MS 182 1, a genome-scale metabolic model of Escherichia coli MS 182 1, version 2.01. It holds 10 reactions and 6 genes.

reaction | equation | compartment | EC | gene rule | PMID
AGAGGCERH: N-Acetyl-D-galactosaminyl-(N-acetylneuraminyl)-D-galactosyl-D-glucosylceramide Hydrolase | N-Acetyl-D-galactosaminyl-1,4-beta-N-acetylneuraminyl-2,3-alpha-D- galactosyl-1,4-beta-D-glucosylceramide + H2O <-> N-acetylneuraminate + GA2 | cytosol | - | WP_000871517.1 | -
DGALGCH: (N-Acetylneuraminyl)-D-galactosyl-D-glucosylceramide hydrolase | beta-D-Galactosyl-1,4-beta-D-glucosylceramide + N-acetylneuraminate <-> alpha-N-acetylneuraminosyl-(2->3)-beta-D-galactosyl-(1->4)-beta-D-glucosylceramide(1-) + H2O | cytosol | - | WP_000871517.1 | -
BGBGCGH: beta-D-Galactosyl-1,4-beta-D-glucosylceramide galactohydrolase | beta-D-Galactosyl-1,4-beta-D-glucosylceramide + H2O <-> D-Galactose + D-glucosyl-N-acylsphingosine | cytosol | - | HMPREF9548_RS13750 | -
BGSLGCGH: beta-D-Galactosyl-1,4-beta-D-glucosylceramide galactohydrolase | beta-D-Galactosyl-1,4-beta-D-glucosylceramide + H2O <-> beta D-Galactose + D-glucosyl-N-acylsphingosine | cytosol | - | HMPREF9548_RS13750 | -
NEU21: Sialidase, Cytosol (Neu2) | N-acetylneuraminosyl-D-galactosyl-N-acetyl-D-galactosaminyl-(N-acetylneuraminosyl)-D-galactosyl-D-glucosylceramide dianion + H2O -> N-acetylneuraminate + ganglioside GM1 | cytosol | - | WP_000871517.1 | -
SERPT: Serine C-Palmitoyltransferase | H+ + Palmitoyl-CoA (n-C16:0CoA) + L-serine -> (2S)-1-hydroxy-3-oxooctadecan-2-aminium + CO2 + CoA | cytosol | 2.3.1.50 | WP_000184831.1 | -
r0788: S-Adenosyl-L-Methionine:Methylethanolamine Phosphate N-Methyltransferase | N-methylethanolaminium phosphate(1-) + S-Adenosyl-L-methionine <-> Phosphodimethylethanolamine + S-Adenosyl-L-homocysteine + 2 H+ | cytosol | 2.1.1.103 | WP_000139046.1 | -
r0789: S-Adenosyl-L-Methionine:Phosphodimethylethanolamine N-Methyltransferase | Phosphodimethylethanolamine + S-Adenosyl-L-methionine <-> S-Adenosyl-L-homocysteine + choline phosphate(1-) | cytosol | 2.1.1.103 | WP_000139046.1 | -
HMR_0795: Sphingomyelin Phosphodiesterase | H2O + sphingomyelin betaine -> choline phosphate(1-) + N-acylsphingosine + H+ | cytosol | 3.1.4.12 | HMPREF9548_RS20540 | -
SMS: Sphingomyelin Synthase (Homo Sapiens) | N-acylsphingosine + Phosphatidylcholine -> diglyceride + sphingomyelin betaine | cytosol | - | WP_000461657.1 | -

Genes: WP_000871517.1, HMPREF9548_RS13750, HMPREF9548_RS20540, WP_000184831.1, WP_000461657.1, WP_000139046.1